Purine and Pyrimidine Biosynthesis in an organism or community that the file does not name
Subsystem of bin_151 (msysbio/microbetag), a genome-scale metabolic model of an organism or community that the file does not name. It holds 26 reactions and 26 genes.
The model file names no subsystems; reactions are grouped by the subsystem or pathway that their identifiers have in BiGG, VMH, KEGG or MetaCyc, so a group may be only a fragment of its pathway.

reaction | equation | compartment | EC | gene rule | PMID
Adenylosuccinate synthase | L-Aspartate + GTP + IMP -> N6-(1,2-Dicarboxyethyl)-AMP + GDP + 2 H+ + Phosphate | cytosol | 6.3.4.4 | c_000000398281_1_1110__ | -
Adenylsuccinate lyase | N6-(1,2-Dicarboxyethyl)-AMP <-> AMP + Fumarate | cytosol | 4.3.2.2 | c_000000262104_2316_3611__ or c_000000278526_1776_3164__ | -
Adenylosuccinate lyase | (S)-2-[5-Amino-1-(5-phospho-D-ribosyl)imidazole-4-carboxamido]succinate <-> 5-Amino-1-(5-Phospho-D-ribosyl)imidazole-4-carboxamide + Fumarate | cytosol | 4.3.2.2 | c_000000262104_2316_3611__ or c_000000278526_1776_3164__ | -
Phosphoribosylaminoimidazolecarboxamide formyltransferase | 10-Formyltetrahydrofolate + 5-Amino-1-(5-Phospho-D-ribosyl)imidazole-4-carboxamide <-> 5-Formamido-1-(5-phospho-D-ribosyl)imidazole-4-carboxamide + 5,6,7,8-Tetrahydrofolate | cytosol | 2.1.2.3 | c_000000261226_672_2246__ | -
IMP cyclohydrolase | H2O + IMP <-> 5-Formamido-1-(5-phospho-D-ribosyl)imidazole-4-carboxamide | cytosol | 2.1.2.3, 3.5.4.10 | c_000000261226_672_2246__ | -
Phosphoribosylglycinamide formyltransferase | 10-Formyltetrahydrofolate + N1-(5-Phospho-D-ribosyl)glycinamide <-> N2-Formyl-N1-(5-phospho-D-ribosyl)glycinamide + H+ + 5,6,7,8-Tetrahydrofolate | cytosol | 2.1.2.2 | c_000000261226_2283_2906__ | -
Phosphoribosylformylglycinamidine synthase | ATP + N2-Formyl-N1-(5-phospho-D-ribosyl)glycinamide + L-Glutamine + H2O -> ADP + 2-(Formamido)-N1-(5-phospho-D-ribosyl)acetamidine + L-Glutamate + 2 H+ + Phosphate | cytosol | 6.3.5.3 | c_000001083719_1_458__ | -
Phosphoribosylaminoimidazole synthase | ATP + 2-(Formamido)-N1-(5-phospho-D-ribosyl)acetamidine -> ADP + 5-amino-1-(5-phospho-D-ribosyl)imidazole + H+ + Phosphate | cytosol | 6.3.3.1 | c_000000261226_2919_3792__ | -
Phosphoribosylaminoimidazole carboxylase | 5-amino-1-(5-phospho-D-ribosyl)imidazole + ATP + Bicarbonate -> 5-phosphoribosyl-5-carboxyaminoimidazole + ADP + H+ + Phosphate | cytosol | 6.3.4.18 | c_000000598062_411_1172__ | -
Phosphoribosylaminoimidazole carboxylase (mutase rxn) | 5-amino-1-(5-phospho-D-ribosyl)imidazole-4-carboxylate <-> 5-phosphoribosyl-5-carboxyaminoimidazole | cytosol | 5.4.99.18 | c_000000598062_411_1172__ | -
Aspartate carbamoyltransferase | L-Aspartate + Carbamoyl phosphate -> N-Carbamoyl-L-aspartate + H+ + Phosphate | cytosol | 2.1.3.2 | c_000000691521_1_720__ | -
Dihydroorotase | (S)-Dihydroorotate + H2O <-> N-Carbamoyl-L-aspartate + H+ | cytosol | 3.5.2.3 | c_000001367851_1_648__ | -
CTP synthase (glutamine) | ATP + L-Glutamine + H2O + UTP -> ADP + CTP + L-Glutamate + 2 H+ + Phosphate | cytosol | 6.3.4.2 | c_000000099257_4908_6509__ | -
Dihydoorotic acid dehydrogenase (quinone8) | (S)-Dihydroorotate + Ubiquinone-8 -> Orotate + Ubiquinol-8 | cytosol | - | c_000000486862_1_936__ | -
Orotate phosphoribosyltransferase | Orotidine 5'-phosphate + Diphosphate <-> Orotate + 5-Phospho-alpha-D-ribose 1-diphosphate | cytosol | 2.4.2.10 | c_000000423112_1575_2147__ | -
Glutamine phosphoribosyldiphosphate amidotransferase | L-Glutamine + H2O + 5-Phospho-alpha-D-ribose 1-diphosphate -> L-Glutamate + Diphosphate + 5-Phospho-beta-D-ribosylamine | cytosol | 2.4.2.14 | c_000000289413_1_1208__ | -
Phosphoribosylglycinamide synthase | ATP + Glycine + 5-Phospho-beta-D-ribosylamine <-> ADP + N1-(5-Phospho-D-ribosyl)glycinamide + H+ + Phosphate | cytosol | 6.3.4.13 | c_000000398281_1130_2404__ | -
Dihydroorotic acid (menaquinone-8) | (S)-Dihydroorotate + Menaquinone 8 -> Menaquinol 8 + Orotate | cytosol | - | c_000000423112_643_1560__ or (c_000000423112_1_650__ and c_000000423112_643_1560__) | -
Dihydoorotic acid dehydrogenase  irreversible | (S)-Dihydroorotate + O2 -> Hydrogen peroxide + Orotate | cytosol | 1.3.99.11 | c_000000423112_1_650__ and c_000000423112_643_1560__ | -
IMP dehydrogenase | H2O + IMP + NAD+ -> H+ + NADH + Xanthosine 5'-phosphate | cytosol | 1.1.1.205 | c_000001317451_290_1111__ | -
GMP synthase | ATP + Ammonium + Xanthosine 5'-phosphate -> AMP + GMP + 2 H+ + Diphosphate | cytosol | 6.3.5.2 | c_000000126565_3445_4983__ | -
Guanylate kinase  GMPdATP | DATP + GMP <-> DADP + GDP | cytosol | 2.7.4.8 | c_000000190304_1621_2193__ | -
GMP synthase | ATP + L-Glutamine + H2O + Xanthosine 5'-phosphate -> AMP + L-Glutamate + GMP + 2 H+ + Diphosphate | cytosol | 6.3.5.2 | c_000000126565_3445_4983__ | -
Orotidine-5'-phosphate decarboxylase | H+ + Orotidine 5'-phosphate -> CO2 + UMP | cytosol | 4.1.1.23 | - | -
Phosphoribosylaminoimidazolesuccinocarboxamide synthase | 5-amino-1-(5-phospho-D-ribosyl)imidazole-4-carboxylate + L-Aspartate + ATP -> (S)-2-[5-Amino-1-(5-phospho-D-ribosyl)imidazole-4-carboxamido]succinate + ADP + H+ + Phosphate | cytosol | 6.3.2.6 | c_000000278526_3181_3615__ or c_000001083719_879_1292__ | -
YUMP synthetase | Alpha-D-Ribose 5-phosphate + Uracil <-> H2O + Pseudouridine 5 phosphate | cytosol | - | c_000000079724_6693_7535__ or c_000000213349_2108_3040__ or (c_000000280669_2070_2804__ and c_000001152105_347_1232__) | -

Genes: c_000000262104_2316_3611__, c_000000278526_1776_3164__, c_000000398281_1_1110__, c_000000261226_672_2246__, c_000000598062_411_1172__, c_000000691521_1_720__, c_000000099257_4908_6509__, c_000000486862_1_936__, c_000000423112_643_1560__, c_000000423112_1_650__, c_000001367851_1_648__, c_000000261226_2283_2906__, c_000000190304_1621_2193__, c_000000289413_1_1208__, c_000000126565_3445_4983__, c_000001317451_290_1111__, c_000000423112_1575_2147__, c_000000398281_1130_2404__, c_000000261226_2919_3792__, c_000000278526_3181_3615__, c_000001083719_879_1292__, c_000001083719_1_458__, c_000000079724_6693_7535__, c_000000213349_2108_3040__, c_000000280669_2070_2804__, c_000001152105_347_1232__